Porphyrin and chlorophyll metabolism in Sphaerochaeta pleomorpha str. Grapes
Subsystem of KBase model GCF_000236685.1, a genome-scale metabolic model of Sphaerochaeta pleomorpha str. Grapes. It holds 19 reactions and 6 genes.
The model file names no subsystems; reactions are grouped by the subsystem or pathway that their identifiers have in BiGG, VMH, KEGG or MetaCyc, so a group may be only a fragment of its pathway.

reaction | equation | compartment | EC | gene rule | PMID
rxn06937_c0: L-Glutamate:tRNA(Glu) ligase (AMP-forming) | ATP + L-Glutamate + tRNA-Glu => PPi + AMP + H+ + L-Glutamyl-tRNA-Glu | cytosol | 6.1.1.17, 6.1.1.24 | SPIGRAPES_RS14935 | -
rxn11650_c0: cob(II)yrinic acid-a,c-diamide:FMN oxidoreductase | FMNH2 + 2 Cob(II)yrinate diamide <=> FMN + 3 H+ + 2 Cob(I)yrinate diamide | cytosol | 1.16.8.1 | SPIGRAPES_RS16510 | -
rxn03535_c0: ATP:cob(I)yrinic acid-a,c-diamide Cobeta-adenosyltransferase | ATP + H+ + Cob(I)yrinate diamide <=> Triphosphate + Adenosyl cobyrinate diamide | cytosol | 2.5.1.17 | SPIGRAPES_RS14900 | -
rxn05029_c0: ATP:cobinamide Cobeta-adenosyltransferase | ATP + H+ + Cobinamide <=> Triphosphate + Adenosyl cobinamide | cytosol | 2.5.1.17 | SPIGRAPES_RS14900 | -
rxn03536_c0: Adenosyl cobinamide kinase | ATP + Adenosyl cobinamide <=> ADP + H+ + Adenosyl cobinamide phosphate | cytosol | 2.7.1.156 | SPIGRAPES_RS05640 | -
rxn03537_c0: Adenosyl cobinamide phosphate guanyltransferase | GTP + Adenosyl cobinamide phosphate <=> PPi + H+ + Adenosylcobinamide-GDP | cytosol | 2.7.7.62 | SPIGRAPES_RS05640 | -
rxn03538_c0: Adenosylcobalamin 5'-phosphate synthase | alpha-Ribazole + Adenosylcobinamide-GDP <=> H+ + GMP + Calomide | cytosol | 2.7.8.26 | SPIGRAPES_RS05635 | -
rxn04413_c0: rxn04413 | GTP + Adenosyl cobinamide <=> GDP + H+ + Adenosyl cobinamide phosphate | cytosol | 2.7.1.156 | SPIGRAPES_RS05640 | -
rxn02897_c0: Nicotinate-nucleotide:dimethylbenzimidazole phospho-D-ribosyltransferase | Nicotinate ribonucleotide + Dimethylbenzimidazole <=> H+ + Niacin + alpha-Ribazole 5'-phosphate | cytosol | 2.4.2.21 | SPIGRAPES_RS05650 and SPIGRAPES_RS16510 | -
rxn03150_c0: alpha-ribazole 5-phosphate phosphatase | H2O + alpha-Ribazole 5'-phosphate => Phosphate + alpha-Ribazole | cytosol | 3.1.3.73 | - | -
rxn02304_c0: Protoporphyrinogen-IX:oxygen oxidoreductase | 3 O2 + 2 ProtoporphyrinogenIX => 6 H2O + 2 Protoporphyrin | cytosol | 1.3.3.4 | - | -
rxn00224_c0: protoheme ferro-lyase (protoporphyrin-forming) | Protoporphyrin + Fe2+ => Heme + 2 H+ | cytosol | 4.99.1.1 | - | -
rxn00029_c0: 5-aminolevulinate hydro-lyase (adding 5-aminolevulinate and cyclizing; porphobilinogen-forming) | 2 5-Aminolevulinate => 2 H2O + H+ + Porphobilinogen | cytosol | 4.2.1.24 | - | -
rxn00060_c0: porphobilinogen:(4-[2-carboxyethyl]-3-[carboxymethyl]pyrrol-2-yl)methyltransferase (hydrolysing) | H2O + 4 Porphobilinogen => 4 NH3 + Hydroxymethylbilane | cytosol | 2.5.1.61, 4.3.1.8 | - | -
rxn02264_c0: Hydroxymethylbilane hydro-lyase(cyclizing) | Hydroxymethylbilane => H2O + UroporphyrinogenIII | cytosol | 4.2.1.75 | - | -
rxn02288_c0: Uroporphyrinogen-III carboxy-lyase | 4 H+ + UroporphyrinogenIII => 4 CO2 + CoproporphyrinogenIII | cytosol | 4.1.1.37 | - | -
rxn02287_c0: S-Adenosyl-L-methionine:uroporphyrin-III C-methyltransferase | 2 S-Adenosyl-L-methionine + UroporphyrinogenIII => 2 S-Adenosyl-homocysteine + H+ + Precorrin 2 | cytosol | 2.1.1.107 | - | -
rxn02774_c0: S-Adenosyl-L-methionine:uroporphyrin-III C-methyltransferase | NAD + Precorrin 2 => NADH + 2 H+ + Sirohydrochlorin | cytosol | 1.3.1.76 | - | -
rxn02056_c0: S-Adenosyl-L-methionine:uroporphyrin-III C-methyltransferase | Sirohydrochlorin + Fe2+ => 2 H+ + Siroheme | cytosol | 4.99.1.4 | - | -

Genes: SPIGRAPES_RS14900, SPIGRAPES_RS14935, SPIGRAPES_RS05640, SPIGRAPES_RS16510, SPIGRAPES_RS05635, SPIGRAPES_RS05650